Transport, extracellular in an organism or community that the file does not name
Subsystem of SRR9219842.asm1 (Gibbons-Lab/2021_microbiome_course_data), a genome-scale metabolic model of an organism or community that the file does not name. It holds 68 reactions and 89 genes.
The model file names no subsystems; reactions are grouped by the subsystem or pathway that their identifiers have in BiGG, VMH, KEGG or MetaCyc, so a group may be only a fragment of its pathway.

reaction | equation | compartment | EC | gene rule | PMID
4 aminobutyrate reversible transport in via proton symport | 4-Aminobutanoate [extracellular space] + H+ [extracellular space] → 4-Aminobutanoate [cytosol] + H+ [cytosol] | several | - | k141_1201_10 | -
Acetaldehyde reversible transport | Acetaldehyde [extracellular space] ⇌ Acetaldehyde [cytosol] | several | - | none (spontaneous) | -
N-acetyl-D-mannosamine transport via PTS | N-Acetyl-D-mannosamine [extracellular space] + Phosphoenolpyruvate [cytosol] → N-Acetyl-D-mannosamine 6-phosphate [cytosol] + Pyruvate [cytosol] | several | - | k141_1232_14 or k141_720_14 | -
Acetate transporter | Acetate [extracellular space] → Acetate [cytosol] | several | - | k141_238_126 | -
2 oxoglutarate reversible transport via symport | 2-Oxoglutarate [extracellular space] + H+ [extracellular space] → 2-Oxoglutarate [cytosol] + H+ [cytosol] | several | - | k141_1085_55 or k141_507_157 or k141_843_47 | -
L alanine reversible transport via proton symport | L-Alanine [extracellular space] + H+ [extracellular space] → L-Alanine [cytosol] + H+ [cytosol] | several | - | k141_1074_177 or k141_1234_7 or k141_768_23 | -
Alanine-Sodium symporter | L-Alanine [extracellular space] + Sodium [extracellular space] → L-Alanine [cytosol] + Sodium [cytosol] | several | - | k141_1074_177 or k141_1234_7 or k141_1281_4 or k141_238_129 or k141_796_8 | -
L arganine reversible transport via proton symport | L-Arginine [extracellular space] + H+ [extracellular space] → L-Arginine [cytosol] + H+ [cytosol] | several | - | k141_1281_4 or k141_436_110 or k141_768_23 | -
ARGtiDF | L-Arginine [extracellular space] ⇌ L-Arginine [cytosol] | several | - | k141_1281_4 or k141_220_17 | -
L-asparagine transport in via sodium symport | L-Asparagine [extracellular space] + Sodium [extracellular space] → L-Asparagine [cytosol] + Sodium [cytosol] | several | - | k141_796_8 | -
Benzoate transport (diffusion) | Benzoate [extracellular space] ⇌ Benzoate [cytosol] | several | - | none (spontaneous) | -
CAATPS | ATP [cytosol] + 2 Calcium [cytosol] + H2O [cytosol] → ADP [cytosol] + 2 Calcium [extracellular space] + H+ [extracellular space] + Phosphate [cytosol] | several | - | k141_847_11 | -
Choline transport via proton symport | Choline [extracellular space] + H+ [extracellular space] → Choline [cytosol] + H+ [cytosol] | several | - | k141_1136_99 or k141_363_65 | -
CO2 transporter via diffusion | CO2 [extracellular space] ⇌ CO2 [cytosol] | several | - | k141_745_95 (can also be spontaneous) | -
L cysteine reversible transport via proton symport | L-Cysteine [extracellular space] + H+ [extracellular space] → L-Cysteine [cytosol] + H+ [cytosol] | several | - | k141_1136_169 | -
Cytidine transport in via sodium symport | Cytidine [extracellular space] + Sodium [extracellular space] → Cytidine [cytosol] + Sodium [cytosol] | several | - | k141_703_128 or k141_768_31 | -
Deoxyadenosine transport in via proton symport | Deoxyadenosine [extracellular space] + H+ [extracellular space] → Deoxyadenosine [cytosol] + H+ [cytosol] | several | - | k141_703_128 or k141_768_31 | -
Deoxycytidine transport in via proton symport | Deoxycytidine [extracellular space] + H+ [extracellular space] → Deoxycytidine [cytosol] + H+ [cytosol] | several | - | k141_703_128 or k141_768_28 or k141_768_31 | -
Deoxyguanosine transport in via proton symport | Deoxyguanosine [extracellular space] + H+ [extracellular space] → Deoxyguanosine [cytosol] + H+ [cytosol] | several | - | k141_703_128 | -
Deoxyinosine transport in via proton symport | Deoxyinosine [extracellular space] + H+ [extracellular space] → Deoxyinosine [cytosol] + H+ [cytosol] | several | - | k141_703_128 | -
Deoxyribose transport via ABC system | ATP [cytosol] + Deoxyribose [extracellular space] + H2O [cytosol] → ADP [cytosol] + Deoxyribose [cytosol] + H+ [cytosol] + Phosphate [cytosol] | several | - | k141_605_87 and k141_605_88 and k141_605_89 and k141_605_90 | -
Deoxyuridine transport in via proton symport | Deoxyuridine [extracellular space] + H+ [extracellular space] → Deoxyuridine [cytosol] + H+ [cytosol] | several | - | k141_703_128 or k141_768_31 | -
D lactate transport via proton symport | H+ [extracellular space] + D-Lactate [extracellular space] → H+ [cytosol] + D-Lactate [cytosol] | several | - | k141_1180_8 | -
Ethanolamine transport via diffusion  extracellular | Ethanolamine [extracellular space] ⇌ Ethanolamine [cytosol] | several | - | k141_720_40 | -
Iron  II  transport | Fe2+ [extracellular space] → Fe2+ [cytosol] | several | - | k141_1025_2 or k141_1347_5 or k141_488_3 or k141_658_11 or k141_756_81 or k141_876_66 | -
Formate transport via diffusion | Formate [cytosol] → Formate [extracellular space] | several | - | k141_745_121 | -
Fructose transport via PEP:Pyr PTS (f6p generating) | D-Fructose [extracellular space] + Phosphoenolpyruvate [cytosol] → D-Fructose 6-phosphate [cytosol] + Pyruvate [cytosol] | several | - | k141_768_34 or (k141_1136_81 and k141_402_166) or (k141_402_168 and k141_768_34) or (k141_69_18 and k141_69_19) or (k141_1136_81 and k141_402_165 and k141_819_119) or (k141_1136_81 and k141_402_166 and k141_819_120) or (k141_1136_81 and k141_1136_83 and k141_402_166 and k141_819_120) | -
Fumarate transport via proton symport (2 H) | Fumarate [extracellular space] + 2 H+ [extracellular space] → Fumarate [cytosol] + 2 H+ [cytosol] | several | - | k141_1029_12 | -
D-glucose transport in via proton symport | D-Glucose [extracellular space] + H+ [extracellular space] → D-Glucose [cytosol] + H+ [cytosol] | several | - | k141_1201_143 or k141_76_6 | -
L glutamine reversible transport via proton symport | L-Glutamine [extracellular space] + H+ [extracellular space] → L-Glutamine [cytosol] + H+ [cytosol] | several | - | k141_768_23 | -
Glyceraldehyde facilitated diffusion | D-Glyceraldehyde [extracellular space] ⇌ D-Glyceraldehyde [cytosol] | several | - | k141_745_95 or k141_876_79 | -
Glycolate transport via proton symport, reversible | Glycolate [extracellular space] + H+ [extracellular space] → Glycolate [cytosol] + H+ [cytosol] | several | - | k141_402_2 or k141_951_67 | -
Glycerol transport via channel | Glycerol [cytosol] ⇌ Glycerol [extracellular space] | several | - | k141_745_95 or k141_876_79 | -
Glycine reversible transport via proton symport | Glycine [extracellular space] + H+ [extracellular space] → Glycine [cytosol] + H+ [cytosol] | several | - | k141_1074_177 or k141_1234_7 or k141_652_32 or k141_768_23 | -
Glycine transport via sodium symport | Glycine [extracellular space] + Sodium [extracellular space] → Glycine [cytosol] + Sodium [cytosol] | several | - | k141_238_129 or k141_796_8 | -
Guanine transport | Guanine [extracellular space] ⇌ Guanine [cytosol] | several | - | k141_745_85 | -
Guanine reversible transport via proton symport | Guanine [extracellular space] + H+ [extracellular space] → Guanine [cytosol] + H+ [cytosol] | several | - | k141_605_57 or k141_605_6 | -
H2O transport via diffusion | H2O [extracellular space] ⇌ H2O [cytosol] | several | - | k141_1310_7 or k141_745_95 or k141_76_6 or k141_876_79 (can also be spontaneous) | -
Hypoxanthine reversible transport via proton symport | H+ [extracellular space] + Hypoxanthine [extracellular space] → H+ [cytosol] + Hypoxanthine [cytosol] | several | - | k141_605_57 or k141_605_6 | -
Potassium reversible transport  via proton symport | H+ [extracellular space] + Potassium [extracellular space] → H+ [cytosol] + Potassium [cytosol] | several | - | k141_1312_5 or (k141_1312_4 and k141_1312_5) | -
L lysine reversible transport via proton symport | H+ [extracellular space] + L-Lysine [extracellular space] → H+ [cytosol] + L-Lysine [cytosol] | several | - | k141_768_23 | -
LYStiDF | L-Lysine [extracellular space] ⇌ L-Lysine [cytosol] | several | - | k141_1281_4 or k141_220_17 or k141_768_23 | -
L lactate reversible transport via proton symport | H+ [extracellular space] + L-Lactate [extracellular space] → H+ [cytosol] + L-Lactate [cytosol] | several | - | k141_402_2 or k141_436_158 or k141_951_67 | -
Maltotetraose transport via ABC system | ATP [cytosol] + H2O [cytosol] + Maltotetraose [extracellular space] → ADP [cytosol] + H+ [cytosol] + Maltotetraose [cytosol] + Phosphate [cytosol] | several | 3.6.3 | k141_819_104 and k141_819_105 and k141_819_106 | -
Maltose transport in via proton symport | H+ [extracellular space] + Maltose [extracellular space] → H+ [cytosol] + Maltose [cytosol] | several | - | k141_238_91 | -
Malate transport via proton symport (2 H) | 2 H+ [extracellular space] + L-Malate [extracellular space] → 2 H+ [cytosol] + L-Malate [cytosol] | several | - | k141_1029_12 | -
D mannose transport in via proton symport | H+ [extracellular space] + D-Mannose [extracellular space] → H+ [cytosol] + D-Mannose [cytosol] | several | - | k141_1132_28 or k141_238_91 or k141_819_107 | -
Sodium transport (uniport) | Sodium [extracellular space] → Sodium [cytosol] | several | - | k141_1310_7 or k141_76_6 or k141_819_73 | -
Sodium proton antiporter  HNA is 11 | H+ [extracellular space] + Sodium [cytosol] → H+ [cytosol] + Sodium [extracellular space] | several | - | k141_1158_4 or k141_1359_12 or k141_238_120 or k141_745_90 or k141_819_73 | -
Ammonia reversible transport | Ammonium [extracellular space] ⇌ Ammonium [cytosol] | several | - | k141_327_2 or k141_745_63 or k141_876_79 | -
Nmntp | H+ [extracellular space] + NMN [extracellular space] → H+ [cytosol] + NMN [cytosol] | several | - | k141_218_4 | -
Heme transport | Protoheme [extracellular space] ⇌ Protoheme [cytosol] | several | - | - | -
Phosphate reversible transport via symport | H+ [extracellular space] + Phosphate [extracellular space] → H+ [cytosol] + Phosphate [cytosol] | several | - | k141_1201_115 or k141_1347_10 or k141_402_22 | -
Pantothenate reversible transport via proton symport | H+ [extracellular space] + (R)-Pantothenate [extracellular space] → H+ [cytosol] + (R)-Pantothenate [cytosol] | several | - | k141_819_71 | -
L proline reversible transport via proton symport | H+ [extracellular space] + L-Proline [extracellular space] → H+ [cytosol] + L-Proline [cytosol] | several | - | k141_143_27 or k141_402_278 or k141_745_9 or k141_819_32 or k141_843_47 | -
Na+/Proline-L symporter | Sodium [extracellular space] + L-Proline [extracellular space] → Sodium [cytosol] + L-Proline [cytosol] | several | - | k141_143_27 | -
Pyruvate transport in via proton symport | H+ [extracellular space] + Pyruvate [extracellular space] → H+ [cytosol] + Pyruvate [cytosol] | several | - | k141_1201_115 | -
Spermidine transport in via proton antiport | H+ [extracellular space] + Spermidine [cytosol] → H+ [cytosol] + Spermidine [extracellular space] | several | - | k141_729_48 | -
Succinate transport via proton symport | H+ [extracellular space] + Succinate [extracellular space] → H+ [cytosol] + Succinate [cytosol] | several | - | k141_1029_12 or k141_1074_243 or k141_507_157 | -
Thymidine transport in via sodium symport | Sodium [extracellular space] + Thymidine [extracellular space] → Sodium [cytosol] + Thymidine [cytosol] | several | - | k141_703_128 or k141_768_31 | -
Thymine reversible transport via facilated diffusion | Thymine [extracellular space] ⇌ Thymine [cytosol] | several | - | k141_745_85 | -
Uracil transport via facilated diffusion | Uracil [extracellular space] ⇌ Uracil [cytosol] | several | - | k141_720_87 or k141_745_85 | -
Urea transport via facilitate diffusion | Urea [extracellular space] ⇌ Urea [cytosol] | several | - | k141_1310_7 or k141_745_95 or k141_76_6 or k141_876_79 | -
Uridine transport in via proton symport | H+ [extracellular space] + Uridine [extracellular space] → H+ [cytosol] + Uridine [cytosol] | several | - | k141_703_128 or k141_768_28 or k141_768_31 | -
D xylose reversible transport | D-Xylose [extracellular space] ⇌ D-Xylose [cytosol] | several | - | k141_177_14 or k141_951_15 or (k141_1136_81 and k141_1136_83 and k141_402_173) | -
Ornithine transport via diffusion | Ornithine [extracellular space] ⇌ Ornithine [cytosol] | several | - | k141_1281_4 or k141_220_17 | -
Putrescine/ornithine antiporter | Ornithine [cytosol] + Putrescine [extracellular space] ⇌ Ornithine [extracellular space] + Putrescine [cytosol] | several | - | k141_1074_240 | -
Orntithine reversible transport in via proton symport | H+ [extracellular space] + Ornithine [extracellular space] → H+ [cytosol] + Ornithine [cytosol] | several | - | k141_768_23 | -